O-Antigen nucleotide sugar biosynthesis - Brucella sp. JSBI001
KEGG pathway bruc00541
Organism: Brucella sp. JSBI001 (Prokaryotes > Bacteria > Alphaproteobacteria > Brucella)
Projected from a reference pathway through KEGG orthologs, so not all of it need apply to this organism.
Only part of this genome's gene assignments is listed here.
Class: Metabolism > Glycan biosynthesis and metabolism

[dTDP-L-Rha biosynthesis, Glc-1P => dTDP-L-Rha (module M00793, partly present)]
(1) D-Glucose 1-phosphate => dTDP-glucose. dTTP + D-Glucose 1-phosphate <=> Diphosphate + dTDP-glucose (R02328, EC 2.7.7.24). Catalysed by glucose-1-phosphate thymidylyltransferase: rfbA (LJ361_03035).
(2) dTDP-glucose => dTDP-4-oxo-6-deoxy-D-glucose. Reaction R06513.
(3) dTDP-4-oxo-6-deoxy-D-glucose <=> dTDP-4-dehydro-beta-L-rhamnose (R06514, EC 5.1.3.13). Catalysed by dTDP-4-dehydrorhamnose 3,5-epimerase: rfbC (LJ361_03040), rfbC (LJ361_07250).
(4) dTDP-4-dehydro-beta-L-rhamnose => dTDP-L-rhamnose. dTDP-L-rhamnose + NADP+ <=> dTDP-4-dehydro-beta-L-rhamnose + NADPH + H+ (R02777, EC 1.1.1.133). Catalysed by dTDP-4-dehydrorhamnose reductase: rfbD (LJ361_03050).

[Further reactions]
- D-Arabinose 5-phosphate => 3-Deoxy-D-manno-octulosonate 8-phosphate. 3-Deoxy-D-manno-octulosonate 8-phosphate + Orthophosphate <=> Phosphoenolpyruvate + D-Arabinose 5-phosphate + H2O (R03254, EC 2.5.1.55). Catalysed by 2-dehydro-3-deoxyphosphooctonate aldolase (KDO 8-P synthase): kdsA (LJ361_16125).
- GDP-4-dehydro-6-deoxy-D-mannose => GDP-L-fucose. GDP-L-fucose + NADP+ <=> GDP-4-dehydro-6-deoxy-D-mannose + NADPH + H+ (R05692, EC 1.1.1.271). Catalysed by GDP-L-fucose synthase: LJ361_07340.
- D-Glucose 1-phosphate <=> UDP-glucose. UTP + D-Glucose 1-phosphate <=> Diphosphate + UDP-glucose (R00289, EC 2.7.7.9). Catalysed by UTP--glucose-1-phosphate uridylyltransferase: galU (LJ361_12100).
- N-Acetyl-alpha-D-glucosamine 1-phosphate => UDP-N-acetyl-alpha-D-glucosamine. UTP + N-Acetyl-alpha-D-glucosamine 1-phosphate <=> Diphosphate + UDP-N-acetyl-alpha-D-glucosamine (R00416, EC 2.7.7.23). Catalysed by bifunctional UDP-N-acetylglucosamine pyrophosphorylase / glucosamine-1-phosphate N-acetyltransferase: glmU (LJ361_15245).
